NAD metabolism in Bacillus cereus SJ1
Subsystem of AGORA2 Bacillus cereus SJ1, a genome-scale metabolic model of Bacillus cereus SJ1, version 2.01. It holds 16 reactions and 16 genes.

- L-aspartate + H2O + O2 → Hydrogen peroxide + Ammonium + Oxaloacetate in the cytosol. L-aspartate oxidase (EC 1.4.3.16), encoded by BCSJ1_RS07845. MetaNetX MNXR81763.
- L-aspartate + Fumarate → H+ + Iminoaspartate + Succinate in the cytosol. L-aspartate oxidase (EC 1.4.3.16), no gene assigned.
- Dihydroxyacetone phosphate + Iminoaspartate → 2 H2O + phosphate + quinolinate(2-) in the cytosol. quinolinate synthase (EC 4.1.99.-), encoded by 699184.4.1676.peg. MetaNetX MNXR84092.
- 2 H+ + 5-Phospho-alpha-D-ribose 1-diphosphate + quinolinate(2-) → CO2 + Nicotinate D-ribonucleotide + Diphosphate in the cytosol. Nicotinate-Nucleotide Diphosphorylase (Carboxylating) (EC 2.4.2.19), encoded by 699184.4.1675.peg. Rhea 12736; KEGG R03348; MetaNetX MNXR101980.
- ATP + H+ + Nicotinate D-ribonucleotide → Deamino-NAD+ + Diphosphate in the cytosol. Nicotinate-Nucleotide Adenylyltransferase (EC 2.7.7.1, 2.7.7.18), encoded by 699184.4.3288.peg. Rhea 22863; KEGG R03005; MetaNetX MNXR101978.
- ATP + Deamino-NAD+ + Ammonium → AMP + H+ + NAD+ + Diphosphate in the cytosol. NAD synthase (nh3) (EC 6.3.1.5, 6.3.5.1), encoded by 699184.4.598.peg or 699184.4.599.peg. Rhea 21191; KEGG R00189; MetaNetX MNXR101897.
- 5,6-Dimethylbenzimidazole + Nicotinate D-ribonucleotide → N1-(5-Phospho-alpha-D-ribosyl)-5,6-dimethylbenzimidazole + H+ + Nicotinate in the cytosol. Nicotinate-nucleotide dimethylbenzimidazole phosphoribosyltransferase (EC 2.4.2.21), no gene assigned. MetaNetX MNXR3837.
- H+ + Nicotinate + 5-Phospho-alpha-D-ribose 1-diphosphate → Nicotinate D-ribonucleotide + Diphosphate in the cytosol. NAPRTase (EC 2.4.2.11), encoded by BCSJ1_RS03685 or BCSJ1_RS18350. MetaNetX MNXR101910.
- H2O + Nicotinate D-ribonucleotide → Nicotinate D-ribonucleoside + phosphate in the cytosol. Nicotinate D-Ribonucleotide Phosphohydrolase (EC 3.1.3.-, 3.1.3.5), encoded by BCSJ1_RS12975. Rhea 30938; KEGG R03346; MetaNetX MNXR102027.
- H+ + Nicotinate + alpha-D-Ribose 1-phosphate ⇌ Nicotinate D-ribonucleoside + phosphate in the cytosol. nucleotide phosphatase (EC 2.4.2.1), encoded by BCSJ1_RS01205 or BCSJ1_RS06420 or BCSJ1_RS12905. MetaNetX MNXR3856.
- L-aspartate + O2 → Hydrogen peroxide + H+ + Iminoaspartate in the cytosol. L-aspartate oxidase (EC 1.4.3.16), encoded by 699184.4.1674.peg. MetaNetX MNXR81767.
- ATP + NAD+ → ADP + H+ + NADP+ in the cytosol. NAD Kinase (EC 2.7.1.23), encoded by BCSJ1_RS11435. Rhea 18632; KEGG R00104; MetaNetX MNXR101882.
- dTTP + NAD+ → dTDP + H+ + NADP+ in the cytosol. NAD kinase (dTTP) (EC 2.7.1.23), encoded by BCSJ1_RS11435. MetaNetX MNXR94325.
- ATP + H+ + NMN → NAD+ + Diphosphate in the cytosol. nicotinamide-nucleotide adenylyltransferase (EC 2.7.7.1, 2.7.7.18), no gene assigned. Rhea 21363; KEGG R00137; MetaNetX MNXR95841.
- phosphate + N-Ribosylnicotinamide ⇌ H+ + Nicotinamide + alpha-D-Ribose 1-phosphate in the cytosol. Purine-Nucleoside Phosphorylase (EC 2.4.2.-, 2.4.2.1), encoded by (BCSJ1_RS01205 or BCSJ1_RS06420 or BCSJ1_RS12905) or BCSJ1_RS12905. KEGG R02294; MetaNetX MNXR103048.
- H2O + Nicotinamide → Nicotinate + Ammonium in the cytosol. nicotinamidase (EC 3.5.1.19), encoded by BCSJ1_RS05800 or BCSJ1_RS25850. MetaNetX MNXR83458.

Genes: BCSJ1_RS07845, 699184.4.1674.peg, BCSJ1_RS11435, 699184.4.598.peg, 699184.4.599.peg, BCSJ1_RS03685, BCSJ1_RS18350, BCSJ1_RS05800, BCSJ1_RS25850, 699184.4.3288.peg, 699184.4.1675.peg, BCSJ1_RS01205, BCSJ1_RS06420, BCSJ1_RS12905, BCSJ1_RS12975, 699184.4.1676.peg